Biosynthesis of secondary metabolites - Pelodiscus sinensis (Chinese soft-shelled turtle) (part 2 of 3)
KEGG pathway pss01110
Organism: Pelodiscus sinensis (Chinese soft-shelled turtle) (Eukaryotes > Animals > Reptiles > Testudines)
Derived from the reference map by orthology, which does not show that the pathway is active here.

Further reactions
* Pyruvate <=> Phosphoenolpyruvate. ATP + Pyruvate <=> ADP + Phosphoenolpyruvate (R00200, EC 2.7.1.40). Catalysed by pyruvate kinase: PKM (102456798); pyruvate kinase isozymes R/L: PKLR (142819737).
* Pyruvate <=> Acetyl-CoA. Pyruvate + CoA + NAD+ <=> Acetyl-CoA + CO2 + NADH + H+ (R00209, EC 1.2.1.104). Catalysed by pyruvate dehydrogenase E1 component subunit alpha: PDHA1 (102462717); pyruvate dehydrogenase E1 component subunit beta: PDHB (102448901); dihydrolipoyl dehydrogenase: DLD; pyruvate dehydrogenase E2 component (dihydrolipoyllysine-residue acetyltransferase): DLAT (102461754).
* Oxaloacetate <=> Phosphoenolpyruvate. GTP + Oxaloacetate <=> GDP + Phosphoenolpyruvate + CO2 (R00431, EC 4.1.1.32). Catalysed by phosphoenolpyruvate carboxykinase (GTP): PCK1 (102462679), 106731579.
* Oxaloacetate <=> Phosphoenolpyruvate. ITP + Oxaloacetate <=> IDP + Phosphoenolpyruvate + CO2 (R00726, EC 4.1.1.32). Catalysed by phosphoenolpyruvate carboxykinase (GTP): PCK1, 106731579.
* Sinapyl alcohol <=> Syringyl lignin (R03919, EC 1.11.1.7). Catalysed by peroxiredoxin 6: PRDX6 (102461415).
* 3,4-Dihydroxy-L-phenylalanine <=> Dopamine. 3,4-Dihydroxy-L-phenylalanine <=> Dopamine + CO2 (R02080, EC 4.1.1.28). Catalysed by aromatic-L-amino-acid/L-tryptophan decarboxylase: DDC.
* Dopamine <=> 3,4-Dihydroxyphenylacetaldehyde. Dopamine + H2O + Oxygen <=> 3,4-Dihydroxyphenylacetaldehyde + Ammonia + Hydrogen peroxide (R04300, EC 1.4.3.21, 1.4.3.4). Catalysed by monoamine oxidase: MAOA (102448543), 102458176; primary-amine oxidase: AOC3 (102463817), 102464074.
* L-Tyrosine <=> 3-(4-Hydroxyphenyl)pyruvate. L-Tyrosine + H2O + Oxygen <=> 3-(4-Hydroxyphenyl)pyruvate + Ammonia + Hydrogen peroxide (R00729, EC 1.4.3.2). Catalysed by L-amino-acid oxidase: 102454164, 102456958, 102457207, 102457453, 102458451, 102461938.
* L-Tyrosine <=> 3,4-Dihydroxy-L-phenylalanine. L-Tyrosine + Oxygen <=> 3,4-Dihydroxy-L-phenylalanine + H2O (R00731, EC 1.14.18.1). Catalysed by tyrosinase: TYR (102454532).
* L-Tyrosine <=> 3-(4-Hydroxyphenyl)pyruvate. L-Tyrosine + 2-Oxoglutarate <=> 3-(4-Hydroxyphenyl)pyruvate + L-Glutamate (R00734, EC 2.6.1.1, 2.6.1.5). Catalysed by tyrosine aminotransferase: TAT; aspartate aminotransferase, cytoplasmic: GOT1, GOT1L1; aspartate aminotransferase, mitochondrial: GOT2.
* L-Tyrosine <=> Tyramine. L-Tyrosine <=> Tyramine + CO2 (R00736, EC 4.1.1.28). Catalysed by aromatic-L-amino-acid/L-tryptophan decarboxylase: DDC.
* Tyramine <=> Dopamine. Tyramine + Oxygen + NADH + H+ <=> Dopamine + NAD+ + H2O (R02383, EC 1.14.18.1). Catalysed by tyrosinase: TYR.
* L-Tyrosine <=> 3,4-Dihydroxy-L-phenylalanine. L-Tyrosine + Tetrahydrobiopterin + Oxygen <=> 3,4-Dihydroxy-L-phenylalanine + 4a-Hydroxytetrahydrobiopterin (R07212, EC 1.14.16.2). Catalysed by tyrosine 3-monooxygenase: TH (102444955), 102446096.
* Coniferyl alcohol <=> Guaiacyl lignin (R02596, EC 1.11.1.7). Catalysed by peroxiredoxin 6: PRDX6.
* 4-Coumaryl alcohol <=> p-Hydroxyphenyl lignin (R04007, EC 1.11.1.7). Catalysed by peroxiredoxin 6: PRDX6.
* Dimethylallyl diphosphate <=> tRNA containing 6-isopentenyladenosine. Dimethylallyl diphosphate + tRNA adenine <=> Diphosphate + tRNA containing 6-isopentenyladenosine (R01122, EC 2.5.1.75). Catalysed by tRNA dimethylallyltransferase: TRIT1 (102445874).
* Menaquinone <=> Menaquinol. Menaquinone + H+ + NADH <=> Menaquinol + NAD+ (R02964, EC 1.6.5.2). Catalysed by NAD(P)H dehydrogenase (quinone): NQO1 (102455140).
* Menaquinol <=> 2,3-Epoxymenaquinone. 2,3-Epoxymenaquinone + Gla protein + H2O <=> Menaquinol + Gla protein precursor + CO2 + Oxygen (R09991, EC 4.1.1.90). Catalysed by vitamin K-dependent gamma-carboxylase: GGCX (102449866).
* Menaquinone <=> 2,3-Epoxymenaquinone. 2,3-Epoxymenaquinone + Dithiothreitol <=> Menaquinone + Oxidized dithiothreitol + H2O (R09992, EC 1.17.4.4). Catalysed by vitamin-K-epoxide reductase (warfarin-sensitive): VKORC1L1 (102455189), VKORC1 (102455458).
* Phylloquinol <=> Phylloquinone. Phylloquinone + NADH + H+ <=> Phylloquinol + NAD+ (R03816, EC 1.6.5.2). Catalysed by NAD(P)H dehydrogenase (quinone): NQO1.
* Phylloquinone <=> Vitamin K1 epoxide. Phylloquinone + Oxidized dithiothreitol + H2O <=> Vitamin K1 epoxide + Dithiothreitol (R03511, EC 1.17.4.4). Catalysed by vitamin-K-epoxide reductase (warfarin-sensitive): VKORC1L1, VKORC1.
* Phylloquinol <=> Vitamin K1 epoxide. Gla protein + Vitamin K1 epoxide + H2O <=> Gla protein precursor + Phylloquinol + CO2 + Oxygen (R05144, EC 4.1.1.90). Catalysed by vitamin K-dependent gamma-carboxylase: GGCX.
* L-Histidine <=> Histamine. L-Histidine <=> Histamine + CO2 (R01167, EC 4.1.1.22). Catalysed by histidine decarboxylase: HDC (102445403).
* 2-Oxoglutarate <=> Succinyl-CoA. 2-Oxoglutarate + CoA + NAD+ <=> Succinyl-CoA + CO2 + NADH + H+ (R08549, EC 1.2.1.105). Catalysed by 2-oxoglutarate dehydrogenase E1 component: OGDH (102446347), OGDHL (102450047); dihydrolipoyl dehydrogenase: DLD; 2-oxoglutarate dehydrogenase E2 component (dihydrolipoamide succinyltransferase): DLST (102462582).
* L-Glutamate <=> L-Glutamyl 5-phosphate. ATP + L-Glutamate <=> ADP + L-Glutamyl 5-phosphate (R00239, EC 2.7.2.11). Catalysed by delta-1-pyrroline-5-carboxylate synthetase: ALDH18A1 (102455081).
* L-Glutamate <=> N-Acetyl-L-glutamate. Acetyl-CoA + L-Glutamate <=> CoA + N-Acetyl-L-glutamate (R00259, EC 2.3.1.1). Catalysed by N-acetylglutamate synthase: NAGS (102446110).
* Uroporphyrinogen I <=> Coproporphyrinogen I. Uroporphyrinogen I <=> Coproporphyrinogen I + 4 CO2 (R04972, EC 4.1.1.37). Catalysed by uroporphyrinogen decarboxylase: UROD.
* Coproporphyrinogen III <=> Coproporphyrin III. Coproporphyrinogen III + 3 Oxygen <=> Coproporphyrin III + 3 Hydrogen peroxide (R04178, EC 1.3.3.15). Catalysed by protoporphyrinogen/coproporphyrinogen III oxidase: PPOX.
* Heme <=> Biliverdin. Heme + 3 [Reduced NADPH---hemoprotein reductase] + 3 Oxygen <=> Biliverdin + CO + Fe2+ + 3 [Oxidized NADPH---hemoprotein reductase] + 3 H2O (R00311, EC 1.14.14.18). Catalysed by heme oxygenase 1: HMOX1 (102462727); heme oxygenase 2: HMOX2 (102446230).
* Heme <=> Heme O. Heme + H2O + trans,trans-Farnesyl diphosphate <=> Heme O + Diphosphate (R07411, EC 2.5.1.141). Catalysed by heme o synthase: COX10 (102449584).
* Heme O <=> Heme A. Heme O + H2O + 2 Acceptor <=> Heme A + 2 Reduced acceptor (R07412, EC 1.17.99.9). Catalysed by heme a synthase: COX15 (102447272).
* 3-Phospho-D-glycerate <=> 3-Phospho-D-glyceroyl phosphate. ATP + 3-Phospho-D-glycerate <=> ADP + 3-Phospho-D-glyceroyl phosphate (R01512, EC 2.7.2.3). Catalysed by phosphoglycerate kinase: PGK1 (102452961).
* L-Serine <=> Pyruvate. L-Serine <=> Pyruvate + Ammonia (R00220, EC 4.3.1.17, 4.3.1.19). Catalysed by threonine dehydratase: 102460488; L-serine/L-threonine ammonia-lyase: SDSL (102452378), 102454795.
* L-Serine <=> O-Phospho-L-serine. O-Phospho-L-serine + H2O <=> L-Serine + Orthophosphate (R00582, EC 3.1.3.3). Catalysed by phosphoserine phosphatase: PSPH (102456091).
* O-Phospho-L-serine <=> 3-Phosphonooxypyruvate. O-Phospho-L-serine + 2-Oxoglutarate <=> 3-Phosphonooxypyruvate + L-Glutamate (R04173, EC 2.6.1.52). Catalysed by phosphoserine aminotransferase: PSAT1 (102454056).
* L-Serine <=> L-Cysteine. L-Serine + Hydrogen sulfide <=> L-Cysteine + H2O (R00891, EC 4.2.1.22). Catalysed by cystathionine beta-synthase: 102444730, 102445047.
* L-Serine <=> L-Cystathionine. L-Serine + L-Homocysteine <=> L-Cystathionine + H2O (R01290, EC 4.2.1.22). Catalysed by cystathionine beta-synthase: 102444730, 102445047.
* L-Cystathionine <=> L-Cysteine. L-Cystathionine + H2O <=> L-Cysteine + Ammonia + 2-Oxobutanoate (R01001, EC 4.4.1.1). Catalysed by cystathionine gamma-lyase: CTH (102450482).
* L-Cystathionine <=> L-Homocysteine. L-Cystathionine + H2O <=> L-Homocysteine + Ammonia + Pyruvate (R01286, EC 4.4.1.13). Catalysed by kynurenine---oxoglutarate transaminase / cysteine-S-conjugate beta-lyase / glutamine---phenylpyruvate transaminase: KYAT1 (102446036), KYAT3 (102459761).
* L-Homocysteine <=> L-Methionine. 5-Methyltetrahydrofolate + L-Homocysteine <=> Tetrahydrofolate + L-Methionine (R00946, EC 2.1.1.13). Catalysed by 5-methyltetrahydrofolate--homocysteine methyltransferase: MTR (102450101).
* 2-Oxo-5-methylthiopentanoic acid <=> Homomethionine. 2-Oxo-5-methylthiopentanoic acid + L-Amino acid <=> Homomethionine + 2-Oxo acid (R08622, EC 2.6.1.-). Catalysed by branched-chain amino acid aminotransferase: BCAT1.
* L-Homocysteine <=> L-Methionine. Betaine + L-Homocysteine <=> N,N-Dimethylglycine + L-Methionine (R02821, EC 2.1.1.5). Catalysed by betaine-homocysteine S-methyltransferase: 102445649.
* D-Glycerate <=> 2-Phospho-D-glycerate. D-Glycerate + ATP <=> 2-Phospho-D-glycerate + ADP (R08572, EC 2.7.1.165). Catalysed by glycerate 2-kinase: GLYCTK (102454533).
* 2-Phospho-D-glycerate <=> Phosphoenolpyruvate. 2-Phospho-D-glycerate <=> Phosphoenolpyruvate + H2O (R00658, EC 4.2.1.11). Catalysed by enolase 1/2/3: ENO2 (102451741), ENO3 (102454770), ENO1 (102463011); enolase 4: ENO4 (102449154).
* 2-Phospho-D-glycerate <=> 3-Phospho-D-glycerate (R01518, EC 5.4.2.11). Catalysed by 2,3-bisphosphoglycerate-dependent phosphoglycerate mutase: PGAM1 (102453933), PGAM2 (142820944); bisphosphoglycerate/phosphoglycerate mutase: BPGM (102447629).
* Ammonia <=> L-Glutamine. L-Glutamine + H2O <=> L-Glutamate + Ammonia (R00256, EC 3.5.1.2, 6.3.5.5). Catalysed by glutaminase: GLS (102462340); carbamoyl-phosphate synthase / aspartate carbamoyltransferase / dihydroorotase: CAD.
* L-Proline <=> (S)-1-Pyrroline-5-carboxylate. L-Proline + NAD+ <=> (S)-1-Pyrroline-5-carboxylate + NADH + H+ (R01248, EC 1.5.1.2). Catalysed by pyrroline-5-carboxylate reductase: PYCR1 (102455863), PYCR3 (102461578).
* L-Proline <=> (S)-1-Pyrroline-5-carboxylate. L-Proline + NADP+ <=> (S)-1-Pyrroline-5-carboxylate + NADPH + H+ (R01251, EC 1.5.1.2). Catalysed by pyrroline-5-carboxylate reductase: PYCR1, PYCR3.
* L-Proline <=> (S)-1-Pyrroline-5-carboxylate. L-Proline + Quinone <=> (S)-1-Pyrroline-5-carboxylate + Hydroquinone (R01253, EC 1.5.5.2). Catalysed by proline dehydrogenase: PRODH (102443690).
* ATP + Glycerol <=> ADP + sn-Glycerol 3-phosphate (R00847, EC 2.7.1.30). Catalysed by glycerol kinase: GK (102459845).
* ATP + Glycerone <=> ADP + Glycerone phosphate (R01011, EC 2.7.1.29). Catalysed by triose/dihydroxyacetone kinase / FAD-AMP lyase (cyclizing): TKFC (102458392).
* ADP <=> ATP. ATP + H2O <=> ADP + Orthophosphate (R00086, EC 3.6.1.15, 3.6.1.5, 3.6.1.-). Catalysed by adenosinetriphosphatase: ENTPD2 (102446323); apyrase: 102445405, 102445643, ENTPD1 (102452816), ENTPD3 (102455639), ENTPD8 (102461628); nucleoside-triphosphatase: NTPCR (102463075).
* ATP + 1-Acylglycerol <=> ADP + 1-Acyl-sn-glycerol 3-phosphate (R02757, EC 2.7.1.94). Catalysed by acylglycerol kinase: AGK (102447701).
* Links 1-Acylglycerol and Glycerol. 1-Acylglycerol + H2O <=> Glycerol + Fatty acid (R01351, EC 3.1.1.23). Catalysed by acylglycerol lipase: MGLL (102457690); abhydrolase domain-containing protein 16A: ABHD16A (102446041).
* Links Glycerol and D-Glyceraldehyde. Glycerol + NAD+ <=> D-Glyceraldehyde + NADH + H+ (R01036, EC 1.1.1.21). Catalysed by aldehyde reductase: 102447223, 102448447.
* Links D-Glyceraldehyde and D-Glycerate. D-Glyceraldehyde + NAD+ + H2O <=> D-Glycerate + NADH + H+ (R01752, EC 1.2.1.3). Catalysed by aldehyde dehydrogenase (NAD+): ALDH2, ALDH3A2; aldehyde dehydrogenase family 9 member A1: ALDH9A1; aldehyde dehydrogenase family 7 member A1: ALDH7A1.
* Links Glycerol and Triacylglycerol. Glycerol + Fatty acid <=> Triacylglycerol (R01350, EC 3.1.1.34). Catalysed by lipoprotein lipase: LPL (102456906).
* Links Triacylglycerol and 1,2-Diacyl-sn-glycerol. Triacylglycerol + H2O <=> 1,2-Diacyl-sn-glycerol + Fatty acid (R02250, EC 3.1.1.3). Catalysed by bile salt-stimulated lipase: CEL (102456924); pancreatic lipase-related protein 1: PNLIP (102453980); pancreatic lipase-related protein 3: 102454456; patatin-like phospholipase domain-containing protein 2: 102443833, PNPLA2 (102450379); hepatic triacylglycerol lipase: LIPC (102445694); endothelial lipase: LIPG (102455366).
* 1,2-Diacyl-sn-glycerol <=> Phosphatidate. Phosphatidate + H2O <=> 1,2-Diacyl-sn-glycerol + Orthophosphate (R02239, EC 3.1.3.4). Catalysed by phospholipid phosphatase: PLPP3 (102452592), 102456134, PLPP1 (102457256), PLPP2 (102460931); phosphatidate phosphatase LPIN: LPIN1 (102459456), LPIN2 (102459696), LPIN3 (102460586); diacylglycerol diphosphate phosphatase / phosphatidate phosphatase: PLPP5 (102457995), PLPP4 (102463936).
* Phosphatidylserine <=> Phosphatidylethanolamine. Phosphatidylserine <=> Phosphatidylethanolamine + CO2 (R02055, EC 4.1.1.65). Catalysed by phosphatidylserine decarboxylase: PISD (102444300), 102463922.
* Phosphatidylethanolamine <=> Phosphatidate. Phosphatidylethanolamine + H2O <=> Ethanolamine + Phosphatidate (R02051, EC 3.1.4.4). Catalysed by phospholipase D1/2: PLD1 (102453139), PLD2 (102453375); phospholipase D3/4: PLD4 (102455091), PLD3 (102459636), 102463517.
* Phosphatidate <=> CDP-diacylglycerol. CTP + Phosphatidate <=> Diphosphate + CDP-diacylglycerol (R01799, EC 2.7.7.41). Catalysed by phosphatidate cytidylyltransferase: CDS1 (102450040), CDS2 (102463342).
* Phosphatidylcholine <=> Phosphatidate. Phosphatidylcholine + H2O <=> Phosphatidate + Choline (R01310, EC 3.1.4.4). Catalysed by phospholipase D1/2: PLD1, PLD2; phospholipase D3/4: PLD4, PLD3, 102463517.
* Phosphatidate <=> 1-Acyl-sn-glycerol 3-phosphate. Phosphatidate + CoA <=> 1-Acyl-sn-glycerol 3-phosphate + Acyl-CoA (R02241, EC 2.3.1.51). Catalysed by lysophosphatidate acyltransferase: AGPAT2 (102448805); lysocardiolipin and lysophospholipid acyltransferase: LCLAT1 (102462415); lysophospholipid acyltransferase 1/2: MBOAT1 (102446445), MBOAT2 (102455555); lysophosphatidic acid acyltransferase / lysophosphatidylinositol acyltransferase: AGPAT3 (102446025), AGPAT4 (102446902); lysophosphatidiate acyltransferase: AGPAT5 (102457765).
* 1,2-Diacyl-sn-glycerol <=> Phosphatidate. ATP + 1,2-Diacyl-sn-glycerol <=> ADP + Phosphatidate (R02240, EC 2.7.1.107). Catalysed by diacylglycerol kinase (ATP): DGKH (102450167), DGKZ (102450617), DGKI (102454010), DGKA (102454165), DGKK (102454922), DGKQ (102455844), DGKE (102459795), DGKG (102462358), DGKD (102463414), DGKB (102463617).
* Links Triacylglycerol and 1,2-Diacyl-sn-glycerol. Triacylglycerol + CoA <=> 1,2-Diacyl-sn-glycerol + Acyl-CoA (R02251, EC 2.3.1.20). Catalysed by diacylglycerol O-acyltransferase 1: DGAT1 (102448420); diacylglycerol O-acyltransferase 2: 102449336, DGAT2 (102453357); 2-acylglycerol O-acyltransferase 3: MOGAT3 (102443911).
* Phosphatidylcholine <=> (9Z,12Z,15Z)-Octadecatrienoic acid. Phosphatidylcholine + H2O <=> 1-Acyl-sn-glycero-3-phosphocholine + (9Z,12Z,15Z)-Octadecatrienoic acid (R07859, EC 3.1.1.4). Catalysed by secretory phospholipase A2: PLA2G2F (102445188), PLA2G5 (102447532), 102447780, 102450450, PLA2G12B (102450810), PLA2G10 (102460062), PLA2G1B (102461740), PLA2G12A (142818224); phospholipase B1, membrane-associated: PLB1 (102463957); cytosolic phospholipase A2: 102444169, 102444412, 102446945, 102448586, 102448831, 102449068, 102449310, 102450053, PLA2G4B (102451529), 102451624, PLA2G4E (102452248), 102452501, 102452763, PLA2G4A (102458559), 102462875, 106732453, 106732455, 112547289, 112547387; HRAS-like suppressor 3: 102443502, 102459481, 102459717, 102459953, 112546538.
* Phosphatidylcholine <=> (9Z,12Z,15Z)-Octadecatrienoic acid. Phosphatidylcholine + H2O <=> 2-Acyl-sn-glycero-3-phosphocholine + (9Z,12Z,15Z)-Octadecatrienoic acid (R07860, EC 3.1.1.32). Catalysed by HRAS-like suppressor 3: 102443502, 102459481, 102459717, 102459953, 112546538.
* Phosphatidylethanolamine <=> 1,2-Diacyl-sn-glycerol. Phosphatidylethanolamine + H2O <=> 1,2-Diacyl-sn-glycerol + Ethanolamine phosphate (R02052, EC 3.1.4.62). Catalysed by sphingomyelin synthase / ceramide phosphoethanolamine synthase / phosphatidylethanolamine phospholipase C: SGMS2 (102457944), SGMS1 (102458830); ceramide phosphoethanolamine synthase / phosphatidylethanolamine phospholipase C: SAMD8 (102450884).
* Phosphatidylethanolamine <=> Phosphatidyl-N-methylethanolamine. S-Adenosyl-L-methionine + Phosphatidylethanolamine <=> S-Adenosyl-L-homocysteine + Phosphatidyl-N-methylethanolamine (R02056, EC 2.1.1.17). Catalysed by phosphatidylethanolamine/phosphatidyl-N-methylethanolamine N-methyltransferase: PEMT (102447762).
* Phosphatidyl-N-methylethanolamine <=> Phosphatidyl-N-dimethylethanolamine. S-Adenosyl-L-methionine + Phosphatidyl-N-methylethanolamine <=> S-Adenosyl-L-homocysteine + Phosphatidyl-N-dimethylethanolamine (R03424, EC 2.1.1.71). Catalysed by phosphatidylethanolamine/phosphatidyl-N-methylethanolamine N-methyltransferase: PEMT.
* Phosphatidyl-N-dimethylethanolamine <=> Phosphatidylcholine. S-Adenosyl-L-methionine + Phosphatidyl-N-dimethylethanolamine <=> S-Adenosyl-L-homocysteine + Phosphatidylcholine (R01320, EC 2.1.1.71). Catalysed by phosphatidylethanolamine/phosphatidyl-N-methylethanolamine N-methyltransferase: PEMT.
* Phosphatidylethanolamine <=> 1,2-Diacyl-sn-glycerol. CDP-ethanolamine + 1,2-Diacyl-sn-glycerol <=> CMP + Phosphatidylethanolamine (R02057, EC 2.7.8.1). Catalysed by ethanolaminephosphotransferase: SELENOI (102456863); choline/ethanolamine phosphotransferase: CEPT1 (102461379).
* Phosphatidylserine <=> Phosphatidylethanolamine. Phosphatidylethanolamine + L-Serine <=> Phosphatidylserine + Ethanolamine (R07376, EC 2.7.8.29). Catalysed by phosphatidylserine synthase 2: PTDSS2 (102450192).
* ADP <=> ATP. ATP + NDP <=> ADP + Nucleoside triphosphate (R00331, EC 2.7.4.6). Catalysed by nucleoside-diphosphate kinase: NME1 (102453338), NME6 (102454135), 102454227, NME4 (102455773), NME7 (102458321), NME3 (102461178); adenylate/nucleoside-diphosphate kinase: AK9 (102450870).
* L-Ornithine <=> L-Glutamate 5-semialdehyde. L-Ornithine + 2-Oxoglutarate <=> L-Glutamate 5-semialdehyde + L-Glutamate (R00667, EC 2.6.1.13). Catalysed by ornithine--oxo-acid transaminase: OAT (102455686).
* L-Glutamate 5-semialdehyde <=> L-Glutamyl 5-phosphate. L-Glutamate 5-semialdehyde + Orthophosphate + NADP+ <=> L-Glutamyl 5-phosphate + NADPH + H+ (R03313, EC 1.2.1.41). Catalysed by delta-1-pyrroline-5-carboxylate synthetase: ALDH18A1.
* L-Ornithine <=> Putrescine. L-Ornithine <=> Putrescine + CO2 (R00670, EC 4.1.1.17). Catalysed by ornithine decarboxylase: ODC1 (102455699).
* N-Methylputrescine <=> 1-Methylpyrrolinium. N-Methylputrescine + Oxygen + H+ <=> 1-Methylpyrrolinium + Hydrogen peroxide + Ammonia (R04027, EC 1.4.3.21). Catalysed by primary-amine oxidase: AOC3, 102464074.
* S-Adenosylmethioninamine + Putrescine <=> Spermidine. S-Adenosylmethioninamine + Putrescine <=> 5'-Methylthioadenosine + Spermidine (R01920, EC 2.5.1.16). Catalysed by spermidine synthase: SRM (102452754).
* sn-Glycerol 3-phosphate <=> Glycerone phosphate. sn-Glycerol 3-phosphate + NAD+ <=> Glycerone phosphate + NADH + H+ (R00842, EC 1.1.1.8). Catalysed by glycerol-3-phosphate dehydrogenase (NAD+): GPD1 (102446147), GPD1L (102452438), 102456685.
* sn-Glycerol 3-phosphate <=> Glycerone phosphate. sn-Glycerol 3-phosphate + FAD <=> Glycerone phosphate + FADH2 (R00848, EC 1.1.5.3). Catalysed by glycerol-3-phosphate dehydrogenase: GPD2 (102454304).
* sn-Glycerol 3-phosphate <=> 1-Acyl-sn-glycerol 3-phosphate. sn-Glycerol 3-phosphate + Acyl-CoA <=> 1-Acyl-sn-glycerol 3-phosphate + CoA (R00851, EC 2.3.1.15). Catalysed by glycerol-3-phosphate O-acyltransferase 1/2: GPAM (102448682); glycerol-3-phosphate O-acyltransferase 3/4: GPAT3 (102443697), GPAT4 (102451471).
* D-Ribulose 5-phosphate <=> D-Xylulose 5-phosphate (R01529, EC 5.1.3.1). Catalysed by ribulose-phosphate 3-epimerase: RPE (102446528).
* 4-Hydroxy-3-polyprenylbenzoate <=> 3,4-Dihydroxy-5-polyprenylbenzoate. 4-Hydroxy-3-polyprenylbenzoate + 2 Reduced [2Fe-2S] ferredoxin + Oxygen + 2 H+ <=> 3,4-Dihydroxy-5-polyprenylbenzoate + 2 Oxidized [2Fe-2S] ferredoxin + H2O (R08770, EC 1.14.15.45). Catalysed by 4-hydroxy-3-polyprenylbenzoate 5-hydroxylase / 2-methoxy-6-polyprenylphenol 4-hydroxylase: COQ6 (102461389).
* 3,4-Dihydroxy-5-polyprenylbenzoate <=> 3-Methoxy-4-hydroxy-5-polyprenylbenzoate. 3,4-Dihydroxy-5-polyprenylbenzoate + S-Adenosyl-L-methionine <=> 3-Methoxy-4-hydroxy-5-polyprenylbenzoate + S-Adenosyl-L-homocysteine (R08771, EC 2.1.1.114). Catalysed by polyprenyldihydroxybenzoate methyltransferase / 3-demethylubiquinol 3-O-methyltransferase: COQ3 (102448168).
* 2-Polyprenyl-6-methoxyphenol <=> 2-Polyprenyl-6-methoxy-1,4-benzoquinone. 2-Polyprenyl-6-methoxyphenol + Oxygen <=> 2-Polyprenyl-6-methoxy-1,4-benzoquinone + H2O (R08773, EC 1.14.13.-). Catalysed by 4-hydroxy-3-polyprenylbenzoate 5-hydroxylase / 2-methoxy-6-polyprenylphenol 4-hydroxylase: COQ6.
* 2-Polyprenyl-6-methoxy-1,4-benzoquinone <=> 2-Polyprenyl-3-methyl-6-methoxy-1,4-benzoquinone. 2-Polyprenyl-6-methoxy-1,4-benzoquinone + S-Adenosyl-L-methionine <=> 2-Polyprenyl-3-methyl-6-methoxy-1,4-benzoquinone + S-Adenosyl-L-homocysteine (R08774). Catalysed by 2-methoxy-6-polyprenyl-1,4-benzoquinol methylase: COQ5.
* 2-Polyprenyl-3-methyl-6-methoxy-1,4-benzoquinone <=> 2-Polyprenyl-3-methyl-5-hydroxy-6-methoxy-1,4-benzoquinone. 2-Polyprenyl-3-methyl-6-methoxy-1,4-benzoquinone + Reduced acceptor + Oxygen <=> 2-Polyprenyl-3-methyl-5-hydroxy-6-methoxy-1,4-benzoquinone + Acceptor + H2O (R08775, EC 1.14.13.-). Catalysed by 3-demethoxyubiquinol 3-hydroxylase: COQ7.
* 2-Polyprenyl-3-methyl-5-hydroxy-6-methoxy-1,4-benzoquinone <=> Ubiquinone. 2-Polyprenyl-3-methyl-5-hydroxy-6-methoxy-1,4-benzoquinone + S-Adenosyl-L-methionine <=> Ubiquinone + S-Adenosyl-L-homocysteine (R08781, EC 2.1.1.64). Catalysed by polyprenyldihydroxybenzoate methyltransferase / 3-demethylubiquinol 3-O-methyltransferase: COQ3.
* 2-Polyprenyl-3-methyl-6-methoxy-1,4-benzoquinone <=> 2-Polyprenyl-3-methyl-5-hydroxy-6-methoxy-1,4-benzoquinone. 2-Polyprenyl-3-methyl-6-methoxy-1,4-benzoquinone + NADH + Oxygen <=> 2-Polyprenyl-3-methyl-5-hydroxy-6-methoxy-1,4-benzoquinone + NAD+ + H2O (R13408, EC 1.14.13.253). Catalysed by 3-demethoxyubiquinone 3-hydroxylase (NADH): COQ7.
* D-Fructose 6-phosphate <=> D-Fructose 1,6-bisphosphate. ATP + D-Fructose 6-phosphate <=> ADP + D-Fructose 1,6-bisphosphate (R00756, EC 2.7.1.11). Catalysed by 6-phosphofructokinase 1: PFKM (102448872), PFKL (102450200), PFKP (102461918).
* D-Fructose 1,6-bisphosphate <=> Glycerone phosphate + D-Glyceraldehyde 3-phosphate (R01068, EC 4.1.2.13). Catalysed by fructose-bisphosphate aldolase, class I: ALDOB (102447955), ALDOA (102449400), ALDOC (102452253).
* D-Glyceraldehyde 3-phosphate <=> Glycerone phosphate (R01015, EC 5.3.1.1). Catalysed by triosephosphate isomerase (TIM): TPI1 (102452390).
* D-Glyceraldehyde 3-phosphate <=> 3-Phospho-D-glyceroyl phosphate. D-Glyceraldehyde 3-phosphate + Orthophosphate + NAD+ <=> 3-Phospho-D-glyceroyl phosphate + NADH + H+ (R01061, EC 1.2.1.12). Catalysed by glyceraldehyde 3-phosphate dehydrogenase (phosphorylating): GAPDH (102462433); glyceraldehyde-3-phosphate dehydrogenase (phosphorylating), spermatogenic: GAPDHS (102449076).
* D-Glyceraldehyde 3-phosphate + D-Fructose 6-phosphate <=> D-Erythrose 4-phosphate + D-Xylulose 5-phosphate. D-Fructose 6-phosphate + D-Glyceraldehyde 3-phosphate <=> D-Erythrose 4-phosphate + D-Xylulose 5-phosphate (R01067, EC 2.2.1.1). Catalysed by transketolase: TKT (102446618).
* D-Glyceraldehyde 3-phosphate + Sedoheptulose 7-phosphate <=> D-Xylulose 5-phosphate + D-Ribose 5-phosphate. Sedoheptulose 7-phosphate + D-Glyceraldehyde 3-phosphate <=> D-Ribose 5-phosphate + D-Xylulose 5-phosphate (R01641, EC 2.2.1.1). Catalysed by transketolase: TKT.
* D-Ribose 5-phosphate <=> 5-Phospho-alpha-D-ribose 1-diphosphate. ATP + D-Ribose 5-phosphate <=> AMP + 5-Phospho-alpha-D-ribose 1-diphosphate (R01049, EC 2.7.6.1). Catalysed by ribose-phosphate pyrophosphokinase: PRPS2 (102444992), PRPS1 (102454686).
* D-Ribose 5-phosphate <=> D-Ribulose 5-phosphate (R01056, EC 5.3.1.6). Catalysed by ribose 5-phosphate isomerase A: RPIA (102447124).
* D-Glyceraldehyde 3-phosphate + Sedoheptulose 7-phosphate <=> D-Erythrose 4-phosphate + D-Fructose 6-phosphate. Sedoheptulose 7-phosphate + D-Glyceraldehyde 3-phosphate <=> D-Erythrose 4-phosphate + D-Fructose 6-phosphate (R08575, EC 2.2.1.2). Catalysed by transaldolase: TALDO1 (102461319).
* D-Fructose 6-phosphate <=> D-Fructose 1,6-bisphosphate. D-Fructose 1,6-bisphosphate + H2O <=> D-Fructose 6-phosphate + Orthophosphate (R00762, EC 3.1.3.11). Catalysed by fructose-1,6-bisphosphatase I: 102445123, FBP1 (102447388).
* L-2-Aminoadipate <=> 2-Oxoadipate. L-2-Aminoadipate + 2-Oxoglutarate <=> 2-Oxoadipate + L-Glutamate (R01939, EC 2.6.1.39). Catalysed by kynurenine/2-aminoadipate aminotransferase: 102443615, AADAT (102463594).
* 2-Oxoadipate <=> Glutaryl-CoA. 2-Oxoadipate + CoA + NAD+ <=> Glutaryl-CoA + CO2 + NADH + H+ (R01933, EC 1.2.1.-). Catalysed by dihydrolipoyl dehydrogenase: DLD; 2-oxoglutarate dehydrogenase E2 component (dihydrolipoamide succinyltransferase): DLST; 2-oxoadipate dehydrogenase E1 component: DHTKD1 (102453971).
